Cardiolipin Biosynthesis CL(i-12:0/a-25:0/i-13:0/18:2(9Z,11Z))[rac] (SMP0426202)

Organism: Mus musculus
Category: Metabolite Pathway / Metabolic

Summary
Cardiolipin (CL) is an important component of the inner mitochondrial membrane where it constitutes about 20% of the total lipid composition. It is essential for the optimal function of numerous enzymes that are involved in mitochondrial energy metabolism (Wikipedia). Cardiolipin biosynthesis occurs mainly in the mitochondria, but there also exists an alternative synthesis route for CDP-diacylglycerol that takes place in the endoplasmic reticulum. This second route may supplement this pathway. All membrane-localized enzymes are coloured dark green in the image. First, dihydroxyacetone phosphate (or glycerone phosphate) from glycolysis is used by the cytosolic enzyme glycerol-3-phosphate dehydrogenase [NAD(+)] to synthesize sn-glycerol 3-phosphate. Second, the mitochondrial outer membrane enzyme glycerol-3-phosphate acyltransferase esterifies an acyl-group to the sn-1 position of sn-glycerol 3-phosphate to form 1-acyl-sn-glycerol 3-phosphate (lysophosphatidic acid or LPA). Third, the enzyme 1-acyl-sn-glycerol-3-phosphate acyltransferase converts LPA into phosphatidic acid (PA or 1,2-diacyl-sn-glycerol 3-phosphate) by esterifying an acyl-group to the sn-2 position of the glycerol backbone. PA is then transferred to the inner mitochondrial membrane to continue cardiolipin synthesis. Fourth, magnesium-dependent phosphatidate cytidylyltransferase catalyzes the conversion of PA into CDP-diacylglycerol. Fifth, CDP-diacylglycerol--glycerol-3-phosphate 3-phosphatidyltransferase synthesizes phosphatidylglycerophosphate (PGP). Sixth, phosphatidylglycerophosphatase and protein-tyrosine phosphatase dephosphorylates PGP to form phosphatidylglycerol (PG). Last, cardiolipin synthase catalyzes the synthesis of cardiolipin by transferring a phosphatidyl group from a second CDP-diacylglycerol to PG. It requires a divalent metal cation cofactor.

References
PMID 3027100, PMID 3755721, PMID 3015943, PMID 1721057, PMID 16682971, PMID 16141072